# Fructose and mannose metabolism - Klebsiella michiganensis KCTC 1686
KEGG pathway kox00051
Organism: Klebsiella michiganensis KCTC 1686 (Prokaryotes > Bacteria > Enterobacteria > Klebsiella)
Projected from a reference pathway through KEGG orthologs, so not all of it need apply to this organism.
Class: Metabolism > Carbohydrate metabolism

## Reactions
* D-Fructose 6-phosphate <=> D-Mannose 6-phosphate. D-Mannose 6-phosphate <=> D-Fructose 6-phosphate (R00772, EC 5.3.1.8). Catalysed by mannose-6-phosphate isomerase: KOX_21900.
* D-Fructose => D-Fructose 6-phosphate. ATP + D-Fructose <=> ADP + D-Fructose 6-phosphate (R00760, EC 2.7.1.4). Catalysed by fructokinase: KOX_12435, KOX_27450, KOX_00775, KOX_06115, KOX_20965, KOX_13375.
* D-Fructose 6-phosphate => D-Fructose 1,6-bisphosphate. ATP + D-Fructose 6-phosphate <=> ADP + D-Fructose 1,6-bisphosphate (R00756, EC 2.7.1.11). Catalysed by 6-phosphofructokinase 1: KOX_06965, KOX_07260; 6-phosphofructokinase 2: KOX_22945.
* D-Fructose 1,6-bisphosphate => D-Fructose 6-phosphate. D-Fructose 1,6-bisphosphate + H2O <=> D-Fructose 6-phosphate + Orthophosphate (R00762, EC 3.1.3.11). Catalysed by fructose-1,6-bisphosphatase II: glpX (KOX_06025); fructose-1,6-bisphosphatase I: KOX_09115.
* D-Fructose 1,6-bisphosphate <=> D-Glyceraldehyde 3-phosphate. D-Fructose 1,6-bisphosphate <=> Glycerone phosphate + D-Glyceraldehyde 3-phosphate (R01068, EC 4.1.2.13). Catalysed by fructose-bisphosphate aldolase, class II: KOX_02580, KOX_06980, KOX_06120, KOX_06125; fructose-bisphosphate aldolase, class I: KOX_25480.
* D-Glyceraldehyde 3-phosphate <=> Glycerone phosphate (R01015, EC 5.3.1.1). Catalysed by triosephosphate isomerase (TIM): tpiA (KOX_06045).
* D-Fructose 1-phosphate <=> Glycerone phosphate + D-Glyceraldehyde (R02568, EC 4.1.2.13). Catalysed by fructose-bisphosphate aldolase, class II: KOX_02580, KOX_06980, KOX_06120, KOX_06125; fructose-bisphosphate aldolase, class I: KOX_25480.
* D-Fructose 1-phosphate => D-Fructose 1,6-bisphosphate. ATP + D-Fructose 1-phosphate <=> ADP + D-Fructose 1,6-bisphosphate (R13203, EC 2.7.1.56). Catalysed by 1-phosphofructokinase: fruK (KOX_25815).
* D-Fructose => D-Fructose 1-phosphate. Protein N(pi)-phospho-L-histidine + D-Fructose <=> Protein histidine + D-Fructose 1-phosphate (R03232, EC 2.7.1.202). Catalysed by fructose PTS system EIIA component: KOX_06140; fructose PTS system EIIB component: KOX_06135; fructose PTS system EIIBC or EIIC component: KOX_03505, KOX_06130, KOX_25810; fructose PTS system EIID component: KOX_13545; fructose PTS system EIIB component: KOX_13535; fructose PTS system EIIC component: KOX_13540.
* D-Mannose => D-Mannose 6-phosphate. Protein N(pi)-phospho-L-histidine + D-Mannose <=> Protein histidine + D-Mannose 6-phosphate (R02630, EC 2.7.1.191). Catalysed by mannose PTS system EIIAB component: KOX_23650, KOX_16345; mannose PTS system EIIC component: KOX_23655, KOX_16355; mannose PTS system EIID component: KOX_23660, KOX_16350.
* Fructan => D-Fructose. Fructan(n+1) + H2O <=> D-Fructose + Fructan(n) (R00879, EC 3.2.1.80). Catalysed by fructan beta-fructosidase: KOX_13550.
* L-Rhamnose <=> L-Rhamnulose (R02437, EC 5.3.1.14). Catalysed by L-rhamnose isomerase: KOX_07205.
* L-Rhamnulose => L-Rhamnulose 1-phosphate. ATP + L-Rhamnulose <=> ADP + L-Rhamnulose 1-phosphate (R03014, EC 2.7.1.5). Catalysed by rhamnulokinase: rhaB (KOX_07210).
* L-Rhamnulose 1-phosphate => (S)-Lactaldehyde + Glycerone phosphate. L-Rhamnulose 1-phosphate <=> Glycerone phosphate + (S)-Lactaldehyde (R02263, EC 4.1.2.19). Catalysed by rhamnulose-1-phosphate aldolase: KOX_07200.
* L-Rhamnonate => 2-Dehydro-3-deoxy-L-rhamnonate. L-Rhamnonate <=> 2-Dehydro-3-deoxy-L-rhamnonate + H2O (R03774, EC 4.2.1.90). Catalysed by L-rhamnonate dehydratase: KOX_26195.
* 2-Dehydro-3-deoxy-L-rhamnonate => (S)-Lactaldehyde. 2-Dehydro-3-deoxy-L-rhamnonate <=> (S)-Lactaldehyde + Pyruvate (R02261, EC 4.1.2.53). Catalysed by 2-dehydro-3-deoxy-L-rhamnonate aldolase: KOX_26185.
* D-Sorbitol <=> D-Fructose. D-Sorbitol + NAD+ <=> D-Fructose + NADH + H+ (R00875, EC 1.1.1.14). Catalysed by L-iditol 2-dehydrogenase: KOX_18020.
* alpha-D-Glucose <=> D-Fructose (R00878, EC 5.3.1.5). Catalysed by xylose isomerase: KOX_05625.
* D-Sorbitol => Sorbitol 6-phosphate. Protein N(pi)-phospho-L-histidine + D-Sorbitol <=> Protein histidine + Sorbitol 6-phosphate (R05820, EC 2.7.1.198). Catalysed by glucitol/sorbitol PTS system EIIA component: KOX_17460, KOX_00585; glucitol/sorbitol PTS system EIIB component: KOX_00580; glucitol/sorbitol PTS system EIIC component: KOX_00575.
* Sorbitol 6-phosphate <=> Sorbose 1-phosphate. Sorbitol 6-phosphate + NADP+ <=> Sorbose 1-phosphate + NADPH + H+ (R03234, EC 1.1.1.-). Catalysed by L-sorbose 1-phosphate reductase: KOX_08095.
* Sorbitol 6-phosphate <=> D-Fructose 6-phosphate. Sorbitol 6-phosphate + NAD+ <=> D-Fructose 6-phosphate + NADH + H+ (R07133, EC 1.1.1.140). Catalysed by sorbitol-6-phosphate 2-dehydrogenase: KOX_00590, KOX_08120.
* L-Fucose <=> L-Fuculose (R03163, EC 5.3.1.25, 5.3.1.3). Catalysed by L-fucose/D-arabinose isomerase: fucI (KOX_01280).
* L-Fuculose => L-Fuculose 1-phosphate. ATP + L-Fuculose <=> ADP + L-Fuculose 1-phosphate (R03241, EC 2.7.1.51). Catalysed by L-fuculokinase: KOX_01285.
* L-Fuculose 1-phosphate => (S)-Lactaldehyde + Glycerone phosphate. L-Fuculose 1-phosphate <=> Glycerone phosphate + (S)-Lactaldehyde (R02262, EC 4.1.2.17). Catalysed by L-fuculose-phosphate aldolase: KOX_01270.
* D-Allose => D-Allose 6-phosphate. ATP + D-Allose <=> ADP + D-Allose 6-phosphate (R03576, EC 2.7.1.55). Catalysed by allose kinase: KOX_08490.
* D-Allose 6-phosphate <=> D-Allulose 6-phosphate (R09030, EC 5.3.1.6). Catalysed by ribose 5-phosphate isomerase B: KOX_17465, KOX_08520.
* D-Allulose 6-phosphate <=> D-Fructose 6-phosphate (R09031, EC 5.1.3.-). Catalysed by D-allulose-6-phosphate 3-epimerase: KOX_08495, KOX_01980.
* L-Sorbose => Sorbose 1-phosphate. Protein N(pi)-phospho-L-histidine + L-Sorbose <=> Protein histidine + Sorbose 1-phosphate (R04076, EC 2.7.1.206). Catalysed by sorbose PTS system EIIA component: KOX_08115; sorbose PTS system EIIB component: KOX_08110; sorbose PTS system EIIC component: KOX_08105; sorbose PTS system EIID component: KOX_08100.
* D-Mannitol 1-phosphate <=> D-Fructose 6-phosphate. D-Mannitol 1-phosphate + NAD+ <=> D-Fructose 6-phosphate + NADH + H+ (R00758, EC 1.1.1.17). Catalysed by mannitol-1-phosphate 5-dehydrogenase: KOX_05765.
* Mannitol <=> D-Fructose. Mannitol + NAD+ <=> D-Fructose + NADH + H+ (R00868, EC 1.1.1.11). Catalysed by D-arabinitol 4-dehydrogenase: KOX_25455.
* D-Mannitol 1-phosphate <=> Mannitol. D-Mannitol 1-phosphate + H2O <=> Mannitol + Orthophosphate (R02167, EC 3.1.3.22). Catalysed by mannitol-1-/sugar-/sorbitol-6-phosphatase: KOX_26420; mannitol-1-/sugar-/sorbitol-6-/2-deoxyglucose-6-phosphatase: KOX_25440, KOX_18250.
* Mannitol => D-Mannitol 1-phosphate. Protein N(pi)-phospho-L-histidine + Mannitol <=> Protein histidine + D-Mannitol 1-phosphate (R02704, EC 2.7.1.197). Catalysed by mannitol PTS system EIIA component: KOX_23350, KOX_24840; mannitol PTS system EIICBA or EIICB component: KOX_05760.
